Zeatin biosynthesis in Veillonella atypica KON
Subsystem of AGORA2 Veillonella atypica KON, a genome-scale metabolic model of Veillonella atypica KON, version 2.01. It holds 3 reactions and 3 genes.

reaction | equation | compartment | EC | gene rule | PMID
2IPDPIPT: 2-Isopentenyl-diphosphate:ATP delta2-isopentenyltransferase | ATP + Dimethylallyl diphosphate + H+ ⇌ Isopentenyladenosine-5-triphosphate + Diphosphate | cytosol | - | VAHSUH02_RS09505 or WP_005379818.1 | -
ASAL: O-Acetyl-L-serine acetate-lyase (adding N6-substituted adenine) | O-Acetyl-L-serine + trans-Zeatin ⇌ Acetate + H+ + Lupinate | cytosol | - | WP_005384070.1 | -
IPDPIPT: 2-Isopentenyl-diphosphate:ADP delta2-isopentenyltransferase | ADP + Dimethylallyl diphosphate + H+ ⇌ Isopnetenyladenosine-5-diphosphate + Diphosphate | cytosol | - | WP_005379818.1 or VAHSUH02_RS09505 | -